Fatty acid degradation in Flavobacterium columnare (strain ATCC 49512 / CIP 103533 / TG 44/87)
Subsystem of Path2Models BMID000000141360, a genome-scale metabolic model of Flavobacterium columnare (strain ATCC 49512 / CIP 103533 / TG 44/87). It holds 15 reactions and 13 genes.
The model assigns no subsystems; reactions are grouped by the KEGG pathway of their KEGG reaction, so a group may be only a fragment of its pathway. Arrows are two-way because the pipeline did not curate directions.

1. butanoyl-CoA:acetyl-CoA C-butanoyltransferase, EC 2.3.1.155, 2.3.1.16, 2.3.1.9
   CoA + 3-oxohexanoyl-CoA <=> acetyl-CoA(4-) + butanoyl-CoA  (intracellular)
   Genes: FCOL_06405

2. Acetyl-CoA:acetyl-CoA C-acetyltransferase, EC 2.3.1.16, 2.3.1.9
   CoA + acetoacetyl-CoA(4-) <=> 2 acetyl-CoA(4-)  (intracellular)
   Genes: FCOL_06405

3. Glutaryl-CoA:(acceptor) 2,3-oxidoreductase (decarboxylating), EC 1.3.8.6, 1.3.99.7
   H(+) + CO(2) + crotonoyl-CoA(4-) + FADH2 <=> 2 H(+) + glutaryl-CoA(5-) + FAD  (intracellular)
   Genes: FCOL_10065

4. Palmitate:CoA ligase (AMP-forming), EC 6.2.1.12, 6.2.1.3
   diphosphate(3-) + AMP + palmitoyl-CoA <=> palmitate + CoA + ATP  (intracellular)
   Genes: FCOL_00285 or MetaCyc_GHZN_55_MONOMER

5. (S)-3-Hydroxybutanoyl-CoA hydro-lyase, EC 4.2.1.-, 4.2.1.116, 4.2.1.17, 4.2.1.55
   H2O + crotonoyl-CoA(4-) <=> (S)-3-hydroxybutanoyl-CoA(4-)  (intracellular)
   Genes: FCOL_09450 or MetaCyc_GHZN_1921_MONOMER or MetaCyc_GHZN_2722_MONOMER

6. (S)-3-Hydroxybutanoyl-CoA:NAD+ oxidoreductase, EC 1.1.1.157, 1.1.1.211, 1.1.1.35
   H(+) + NADH(2-) + acetoacetyl-CoA(4-) <=> (S)-3-hydroxybutanoyl-CoA(4-) + NAD(+)  (intracellular)
   Genes: FCOL_05850 or FCOL_07665

7. (S)-hydroxyhexanoyl-CoA:NAD+ oxidoreductase, EC 1.1.1.211, 1.1.1.35
   H(+) + NADH(2-) + 3-oxohexanoyl-CoA <=> (S)-3-hydroxyhexanoyl-CoA + NAD(+)  (intracellular)
   Genes: FCOL_05850

8. (S)-hydroxyoctanoyl-CoA:NAD+ oxidoreductase, EC 1.1.1.211, 1.1.1.35
   H(+) + NADH(2-) + 3-oxooctanoyl-CoA <=> (S)-3-hydroxyoctanoyl-CoA + NAD(+)  (intracellular)
   Genes: FCOL_05850

9. (S)-hydroxydecanoyl-CoA:NAD+ oxidoreductase, EC 1.1.1.211, 1.1.1.35
   H(+) + NADH(2-) + 3-oxodecanoyl-CoA <=> (S)-3-hydroxydecanoyl-CoA + NAD(+)  (intracellular)
   Genes: FCOL_05850

10. (S)-Hydroxydecanoyl-CoA hydro-lyase, EC 4.2.1.17, 4.2.1.74
   H2O + trans-dec-2-enoyl-CoA <=> (S)-3-hydroxydecanoyl-CoA  (intracellular)
   Genes: MetaCyc_GHZN_2722_MONOMER

11. (S)-3-hydroxydodecanoyl-CoA:NAD+ oxidoreductase, EC 1.1.1.211, 1.1.1.35
   H(+) + NADH(2-) + 3-oxolauroyl-CoA <=> (S)-3-hydroxylauroyl-CoA + NAD(+)  (intracellular)
   Genes: FCOL_05850

12. (S)-3-Hydroxytetradecanoyl-CoA:NAD+ oxidoreductase, EC 1.1.1.211, 1.1.1.35
   H(+) + NADH(2-) + 3-oxotetradecanoyl-CoA <=> (S)-3-hydroxytetradecanoyl-CoA + NAD(+)  (intracellular)
   Genes: FCOL_05850

13. (S)-3-Hydroxyhexadecanoyl-CoA:NAD+ oxidoreductase, EC 1.1.1.211, 1.1.1.35
   H(+) + NADH(2-) + 3-oxopalmitoyl-CoA(4-) <=> NAD(+) + (S)-3-hydroxypalmitoyl-CoA  (intracellular)
   Genes: FCOL_05850

14. Aldehyde:NAD+ oxidoreductase, EC 1.2.1.3, 1.2.1.5
   H2O + aldehyde + NAD(+) <=> 2 H(+) + NADH(2-) + fatty acid anion  (intracellular)
   Genes: MetaCyc_GHZN_286_MONOMER or MetaCyc_GHZN_2186_MONOMER or MetaCyc_GHZN_2651_MONOMER

15. primary_alcohol:NAD+ oxidoreductase, EC 1.1.1.1, 1.1.1.71
   H(+) + NADH(2-) + aldehyde <=> NAD(+) + a primary alcohol  (intracellular)
   Genes: MetaCyc_GHZN_2625_MONOMER